28037.232 (emmamglass/Bacterial_Pathogens_GENRE_Database): Thiamine metabolism
Organism: Streptococcus mitis
9 reactions and 13 genes.
The model file names no subsystems; reactions are grouped by the subsystem or pathway that their identifiers have in BiGG, VMH, KEGG or MetaCyc, so a group may be only a fragment of its pathway.
Gene identifiers with a prefix, such as std:SPPN_03705, appear to be sequence matches in KEGG and can belong to other species.

1. Hydroxymethylpyrimidine Kinase (Phosphorylating), EC 2.7.1.49
   Toxopyrimidine + ATP ⇌ ADP + H+ + 4-Amino-5-phosphomethyl-2-methylpyrimidine  (cytosol)
   Genes: std:SPPN_03705 or sgw:D7D53_01900

2. Hydroxymethylpyrimidine Phosphokinase, EC 2.7.4.7
   4-Amino-5-phosphomethyl-2-methylpyrimidine + ATP ⇌ 4-Amino-2-methyl-5-diphosphomethylpyrimidine + ADP  (cytosol)
   Genes: std:SPPN_03705 or sgw:D7D53_01900

3. Tmp-Ppase, EC 2.5.1.3
   H+ + 4-Methyl-5--2-phosphoethyl-thiazole + 4-Amino-2-methyl-5-diphosphomethylpyrimidine ⇌ PPi + Thiamine phosphate  (cytosol)
   Genes: sor:SOR_1402 or std:SPPN_03665

4. Rxnqt-4191.D, EC 3.1.3.-, 3.1.3.100, 3.1.3.2
   Thiamine phosphate + H2O → Thiamin + Phosphate + H+  (cytosol)
   Genes: ert:EUR_27860 or psuu:Psuf_007680 or snt:SPT_1963

5. Thiamine Pyrophosphokinase, EC 2.7.6.2
   ATP + Thiamin ⇌ AMP + TPP + H+  (cytosol)
   Genes: std:SPPN_10165

6. Thiamin Diphosphate Phosphohydrolase, EC 3.6.1.15
   H2O + TPP ⇌ Phosphate + H+ + Thiamine phosphate  (cytosol)
   Genes: ert:EUR_27860 or psuu:Psuf_007680 or snt:SPT_1963

7. ATP:thiamine phosphotransferase, EC 2.7.1.89
   ADP + Thiamine phosphate → ATP + Thiamin  (cytosol)
   Genes: pia:PI2015_0657

8. Hydroxyethylthiazole Kinase, EC 2.7.1.50
   4-Methyl-5--2-hydroxyethyl-thiazole + ATP ⇌ 4-Methyl-5--2-phosphoethyl-thiazole + ADP + H+  (cytosol)
   Genes: std:SPPN_03695 or spd:SPD_0623

9. Thiamin Hydrolase, EC 3.5.99.2
   Toxopyrimidine + 4-Methyl-5--2-hydroxyethyl-thiazole → H2O + Thiamin  (cytosol)
   Genes: spn:SP_0722 or sgw:D7D53_01850